One subsystem of MGYG000315127.gff (ParkinsonLab/ChickenGIT_modeling), a genome-scale metabolic model of an organism or community that the file does not name: 9 reactions and 1 gene.

reaction | equation | compartment | EC | gene rule | PMID
D-Fructose 6-phosphate:D-glyceraldehyde-3-phosphate glycolaldehyde transferase | D-fructose-6-phosphate + Glyceraldehyde3-phosphate <-> D-Xylulose5-phosphate + D-Erythrose4-phosphate | cytosol | 2.2.1.1 | MGYG000315127_3_7149_9104 | -
Sedoheptulose-7-phosphate:D-glyceraldehyde-3-phosphate glycolaldehyde transferase | Glyceraldehyde3-phosphate + Sedoheptulose7-phosphate <-> ribose-5-phosphate + D-Xylulose5-phosphate | cytosol | 2.2.1.1 | MGYG000315127_3_7149_9104 | -
sedoheptulose-7-phosphate:D-glyceraldehyde-3-phosphate glycolaldehydetransferase | ribose-5-phosphate + Aminofructose 6-phosphate <-> Sedoheptulose7-phosphate + Iminoerythrose 4-phosphate | cytosol | 2.2.1.1 | MGYG000315127_3_7149_9104 | -
D-Sedoheptulose-7-phosphate:thiamin diphosphate glycolaldehydetransferase | Sedoheptulose7-phosphate + TPP <-> ribose-5-phosphate + 2-(1,2-Dihydroxyethyl)-TPP | cytosol | 2.2.1.1 | MGYG000315127_3_7149_9104 | -
D-xylulose-5-phosphate:thiamin diphosphate glycolaldehydetransferase | D-Xylulose5-phosphate + TPP <-> Glyceraldehyde3-phosphate + 2-(1,2-Dihydroxyethyl)-TPP | cytosol | 2.2.1.1 | MGYG000315127_3_7149_9104 | -
Sedoheptulose-7-phosphate:D-glyceraldehyde-3-phosphate glycolaldehyde transferase | Glyceraldehyde3-phosphate + Sedoheptulose7-phosphate <-> D-Xylulose5-phosphate + alpha-D-Ribose 5-phosphate | cytosol | 2.2.1.1 | MGYG000315127_3_7149_9104 | -
beta-D-Fructose 6-phosphate:D-glyceraldehyde-3-phosphate glycolaldehyde transferase | Glyceraldehyde3-phosphate + 6-O-phosphonato-beta-D-fructofuranose <-> D-Xylulose5-phosphate + D-Erythrose4-phosphate | cytosol | 2.2.1.1 | MGYG000315127_3_7149_9104 | -
sedoheptulose-7-phosphate:D-glyceraldehyde-3-phosphate glycolaldehydetransferase | Aminofructose 6-phosphate + alpha-D-Ribose 5-phosphate <-> Sedoheptulose7-phosphate + Iminoerythrose 4-phosphate | cytosol | 2.2.1.1 | MGYG000315127_3_7149_9104 | -
D-Sedoheptulose-7-phosphate:thiamin diphosphate glycolaldehydetransferase | Sedoheptulose7-phosphate + TPP <-> 2-(1,2-Dihydroxyethyl)-TPP + alpha-D-Ribose 5-phosphate | cytosol | 2.2.1.1 | MGYG000315127_3_7149_9104 | -

Subsystem: pentose phosphate pathway (partial)